Path2Models BMID000000140945: Styrene degradation
Organism: Streptococcus pyogenes M1 GAS
2 reactions and 2 genes.
The model assigns no subsystems; reactions are grouped by the KEGG pathway of their KEGG reaction, so a group may be only a fragment of its pathway. Arrows are two-way because the pipeline did not curate directions.

- H(+) + H2O + 2-phenylacetamide <-> H(+) + NH4(+) + phenylacetate in the intracellular. 2-phenylacetamide amidohydrolase (EC 3.5.1.4), encoded by SPy_0902.
- H2O + acrylamide <-> acrylate + NH4(+) in the intracellular. R05551 (EC 3.5.1.4, 3.5.1.49), encoded by SPy_0902 or MetaCyc_GJ81_741_MONOMER.

Genes: SPy_0902, MetaCyc_GJ81_741_MONOMER